One subsystem of 821.4651 (emmamglass/PATHGENN), a genome-scale metabolic model of Phocaeicola vulgatus: 11 reactions and 14 genes.
The model file names no subsystems; reactions are grouped by the subsystem or pathway that their identifiers have in BiGG, VMH, KEGG or MetaCyc, so a group may be only a fragment of its pathway.
Identifiers like erm:EYR00_04730 are KEGG genes, often of other species, which seem to stand in for this genome's matching genes.

1. 5-amino-6-(5-phosphoribitylamino)uracil phosphatase, EC 3.1.3.-, 3.1.3.104
   5-Amino-6--5-phosphoribitylaminouracil + H2O => Phosphate + 4--1-D-Ribitylamino-5-aminouracil  (cytosol)
   Genes: erm:EYR00_04730 or bco:Bcell_4192 or plv:ERIC2_c29870 or bvu:BVU_3160

2. 5-amino-6-(D-ribitylamino)uracil butanedionetransferase, EC 2.5.1.78
   4--1-D-Ribitylamino-5-aminouracil + 3-4-dihydroxy-2-butanone4-phosphate => 2 H2O + Phosphate + H+ + 6-7-Dimethyl-8--1-D-ribityllumazine  (cytosol)
   Genes: bvu:BVU_2618

3. 6,7-Dimethyl-8-(1-D-ribityl)lumazine:6,7-dimethyl-8-(1-D-ribityl), EC 2.5.1.9
   2 6-7-Dimethyl-8--1-D-ribityllumazine + H+ => Riboflavin + 4--1-D-Ribitylamino-5-aminouracil  (cytosol)
   Genes: bvu:BVU_2721

4. ATP:riboflavin 5'-phosphotransferase, EC 2.7.1.26
   ATP + Riboflavin <=> ADP + FMN  (cytosol)
   Genes: bvu:BVU_1300 or sbr:SY1_23010

5. Fmn Hydrolase, EC 3.1.3.-, 3.1.3.102, 3.1.3.2
   FMN + H2O => Riboflavin + Phosphate + H+  (cytosol)
   Genes: erm:EYR00_04730 or gps:C427_4072 or bvu:BVU_0533

6. CTP:riboflavin 5'-phosphotransferase, EC 2.7.1.161
   CTP + Riboflavin <=> FMN + CDP  (cytosol)
   Genes: mhaz:BHR79_03515

7. ATP:FMN adenylyltransferase, EC 2.7.7.2
   ATP + FMN => FAD + PPi  (cytosol)
   Genes: bvu:BVU_1300 or sbr:SY1_23010

8. 5-Amino-6-(5-Phosphoribitylamino)Uracil:Nadp+ 1'-Oxidoreductase, EC 1.1.1.193
   NADP + 5-Amino-6--5-phosphoribitylaminouracil <=> NADPH + H+ + 5-Amino-6--5-phosphoribosylaminouracil  (cytosol)
   Genes: bvu:BVU_0864

9. 3,4-Dihydroxy-2-butanone 4-phosphate synthase, EC 4.1.99.12
   D-Ribulose5-phosphate => 3-4-dihydroxy-2-butanone4-phosphate + Formate + H+  (cytosol)
   Genes: bvu:BVU_0143 or bvu:BVU_0361

10. GTP 7,8-8,9-dihydrolase (diphosphate-forming), EC 3.5.4.25
   3 H2O + GTP => PPi + Formate + 3 H+ + 2,5-Diamino-6-(5'-phosphoribosylamino)-4-pyrimidineone  (cytosol)
   Genes: bvu:BVU_0143

11. 2,5-Diamino-6-hydroxy-4-(5-phosphoribosylamino)-pyrimidine 2-aminohydrolase, EC 3.5.4.26
   2,5-Diamino-6-(5'-phosphoribosylamino)-4-pyrimidineone + H2O + H+ => 5-Amino-6--5-phosphoribosylaminouracil + NH3  (cytosol)
   Genes: bvu:BVU_0864

Subsystem: Riboflavin metabolism